CL_bin_11_pep (JianfengLiu1/Biohydrogen_GEMs_iMeta): Murein Recycling
Organism: an organism or community that the file does not name
20 reactions and 5 genes.
The model file names no subsystems; reactions are grouped by the subsystem or pathway that their identifiers have in BiGG, VMH, KEGG or MetaCyc, so a group may be only a fragment of its pathway.

1. Murein D,D-endopeptidase (murein5px4p) (periplasm) (MDDEP3pp)
   H2O + Two disacharide linked murein units, pentapeptide crosslinked tetrapeptide (A2pm->D-ala) (middle of chain) => Two linked disacharide pentapeptide and tetrapeptide murein units (uncrosslinked, middle of chain)  (periplasm)
   Genes: CL_bin_11_GM002161

2. Murein D,D-endopeptidase (murein4px4px4p) (periplasm) (MDDEP4pp)
   H2O + Three disacharide linked murein units (tetrapeptide crosslinked tetrapeptide (A2pm->D-ala) & tetrapeptide corsslinked tetrapeptide (A2pm->D-ala)) (middle of chain) => Three disacharide linked murein units (tetrapeptide crosslinked tetrapeptide (A2pm->D-ala), one uncrosslinked tetrapaptide) (middle of chain)  (periplasm)
   Genes: CL_bin_11_GM002161

3. Murein lytic transglycosylase (murein4px4p4p) (periplasm) (MLTGY4pp)
   Three disacharide linked murein units (tetrapeptide crosslinked tetrapeptide (A2pm->D-ala), one uncrosslinked tetrapaptide) (middle of chain) => N-Acetyl-D-glucosamine(anhydrous)N-Acetylmuramyl-tetrapeptide + Two disacharide linked murein units, tetrapeptide corsslinked tetrapeptide (A2pm->D-ala) (middle of chain)  (periplasm)

4. N-Acetyl-D-glucosamine(anhydrous)N-Acetylmuramyl-tetrapeptide amidase (periplasm) (AGM4PApp)
   N-Acetyl-D-glucosamine(anhydrous)N-Acetylmuramyl-tetrapeptide + H2O => L-alanine-D-glutamate-meso-2,6-diaminoheptanedioate-D-alanine + N-Acetyl-D-glucosamine(anhydrous)N-Acetylmuramic acid  (periplasm)

5. Tetrapeptide (LalaDgluMdapDala) transport via ABC system (periplasm) (4PEPTabcpp)
   L-alanine-D-glutamate-meso-2,6-diaminoheptanedioate-D-alanine [periplasm] + ATP [cytosol] + H2O [cytosol] => L-alanine-D-glutamate-meso-2,6-diaminoheptanedioate-D-alanine [cytosol] + ADP [cytosol] + H+ [cytosol] + Phosphate [cytosol]

6. Tetrapeptide L,D-carboxypeptidase (4PCP)
   L-alanine-D-glutamate-meso-2,6-diaminoheptanedioate-D-alanine + H2O => L-alanine-D-glutamate-meso-2,6-diaminoheptanedioate + D-Alanine  (cytosol)
   Genes: CL_bin_11_GM000813

7. L-alanyl-gamma-D-glutamyl-meso-diaminopimelate hydrolase (LADGMDH)
   L-alanine-D-glutamate-meso-2,6-diaminoheptanedioate + H2O => Meso-2,6-Diaminoheptanedioate + L-alanine-D-glutamate  (cytosol)

8. L-alanyl-gamma-glutamate epimerase (ALAGLUE), EC 5.1.1.20
   L-alanine-D-glutamate <=> L-alanine-L-glutamate  (cytosol)
   Genes: CL_bin_11_GM002257

9. L-alanyl-gamma-L-glutamate peptidase (LALGP), EC 3.4.13.18
   L-alanine-L-glutamate + H2O => L-Alanine + L-Glutamate  (cytosol)

10. GlcNAc-anhMurNAc tetrapeptide transport in via proton symport (periplasm) (AGM4Pt2pp)
   N-Acetyl-D-glucosamine(anhydrous)N-Acetylmuramyl-tetrapeptide [periplasm] + H+ [periplasm] => N-Acetyl-D-glucosamine(anhydrous)N-Acetylmuramyl-tetrapeptide [cytosol] + H+ [cytosol]

11. N-Acetyl-D-glucosamine(anhydrous)N-Acetylmuramyl-tetrapeptide beta -1,4-N-acetylglucosaminidase (AGM4PH)
   N-Acetyl-D-glucosamine(anhydrous)N-Acetylmuramyl-tetrapeptide + H2O => N-Acetyl-D-glucosamine + 1,6-anhydrous-N-Acetylmuramyl-tetrapeptide  (cytosol)

12. N-acetylglucosamine kinase (ACGAMK), EC 2.7.1.59
   N-Acetyl-D-glucosamine + ATP => N-Acetyl-D-glucosamine 6-phosphate + ADP + H+  (cytosol)

13. Anhydrous-N-Acetylmuramyl-tetrapeptide L,D-carboxypeptidase (AM4PCP)
   1,6-anhydrous-N-Acetylmuramyl-tetrapeptide + H2O => D-Alanine + 1,6-anhydrous-N-Acetylmuramyl-tripeptide  (cytosol)
   Genes: CL_bin_11_GM000813

14. Anhydrous-N-Acetylmuramyl-tripeptide amidase (AM3PA)
   1,6-anhydrous-N-Acetylmuramyl-tripeptide + H2O => L-alanine-D-glutamate-meso-2,6-diaminoheptanedioate + 1,6-anhydrous-N-Acetylmuramate  (cytosol)

15. 1,6-anhydrous-N-Acetylmuramate kinase (ANHMK)
   1,6-anhydrous-N-Acetylmuramate + ATP + H2O => N-acetylmuramate 6-phosphate + ADP + H+  (cytosol)

16. Murein D,D-endopeptidase (murein4px4p) (periplasm) (MDDEP1pp)
   H2O + Two disacharide linked murein units, tetrapeptide corsslinked tetrapeptide (A2pm->D-ala) (middle of chain) => Two linked disacharide tetrapeptide murein units (uncrosslinked, middle of chain)  (periplasm)
   Genes: CL_bin_11_GM002161

17. Murein lytic transglycosylase (murein4p4p) (periplasm) (MLTGY1pp)
   Two linked disacharide tetrapeptide murein units (uncrosslinked, middle of chain) => 2 N-Acetyl-D-glucosamine(anhydrous)N-Acetylmuramyl-tetrapeptide  (periplasm)

18. Murein L,D-endopeptidase (murein5px3p) (periplasm) (MLDEP2pp)
   H2O + Two disacharide linked murein units, pentapeptide corsslinked tripeptide (A2pm->A2pm) (middle of chain) => Two linked disacharide pentapeptide and tripeptide murein units (uncrosslinked, middle of chain)  (periplasm)
   Genes: CL_bin_11_GM000490 or CL_bin_11_GM000890

19. Murein lytic transglycosylase (murein3p3p) (periplasm) (MLTGY3pp)
   Two linked disacharide tripeptide murein units (uncrosslinked, middle of chain) => 2 N-Acetyl-D-glucosamine(anhydrous)N-Acetylmuramyl-tripeptide  (periplasm)

20. N-Acetyl-D-glucosamine(anhydrous)N-Acetylmuramyl-tripeptide amidase (periplasm) (AGM3PApp)
   N-Acetyl-D-glucosamine(anhydrous)N-Acetylmuramyl-tripeptide + H2O => L-alanine-D-glutamate-meso-2,6-diaminoheptanedioate + N-Acetyl-D-glucosamine(anhydrous)N-Acetylmuramic acid  (periplasm)